One subsystem of halo_keggmodel_50 (Halo-GEM), a genome-scale metabolic model of an organism that the file does not name: 8 reactions and 3 genes.

reaction | equation | compartment | EC | gene rule | PMID
toluene, ferredoxin:oxygen oxidoreductase (methyl-hydroxylating); | H2O + 2 Oxidized ferredoxin + Benzyl alcohol ⇌ Oxygen + 2 H+ + 2 Reduced ferredoxin + Toluene | system | 1.14.13.-, 1.14.15.26 | TD01GL001589 | -
Toluene,NADPH:oxogen oxidoreductase (2-hydroxylating) | NADPH + Oxygen + H+ + Toluene ⇌ H2O + NADP+ + o-Cresol | system | 1.14.13.- | TD01GL001589 | -
o-Cresol,NADPH:oxogen oxidoreductase (2-hydroxylating) | NADPH + Oxygen + H+ + o-Cresol ⇌ H2O + NADP+ + 2,3-Dihydroxytoluene | system | 1.14.13.- | TD01GL001589 | -
Toluene,NADPH:oxogen oxidoreductase (3-hydroxylating) | NADPH + Oxygen + H+ + Toluene ⇌ H2O + NADP+ + 3-Cresol | system | 1.14.13.- | TD01GL001589 | -
toluene,NADH:oxygen oxidoreductase (4-hydroxylating) | NADH + Oxygen + H+ + Toluene ⇌ H2O + NAD+ + 4-Cresol | system | 1.14.13.236 | TD01GL001589 | -
4-Methylmuconolactone lyase (decyclizing) | 4-Methylmuconolactone ⇌ 3-Methyl-cis,cis-hexadienedioate | system | 5.5.1.1 | TD01GL003512 | -
muconate cycloisomerase | 3-Methyl-cis,cis-hexadienedioate ⇌ 3-Methylmuconolactone | system | 5.5.1.1 | TD01GL003512 | -
rxn03868 | Succinyl-CoA + Benzylsuccinate ⇌ Succinate + Benzylsuccinyl-CoA | system | 2.8.3.15 | TD01GL000714 | -

Genes: TD01GL001589, TD01GL003512, TD01GL000714

Subsystem: Toluene degradation